1316414.3 (emmamglass/PATHGENN): Fatty acid biosynthesis
Organism: Enterococcus sp. HSIEG1
42 reactions and 16 genes.
The model file names no subsystems; reactions are grouped by the subsystem or pathway that their identifiers have in BiGG, VMH, KEGG or MetaCyc, so a group may be only a fragment of its pathway.
Identifiers like ecas:ECBG_00767 are KEGG genes, often of other species, which seem to stand in for this genome's matching genes.

- Acetyl-CoA + H2CO3 + ATP -> Malonyl-CoA + ADP + Phosphate + H+ in the cytosol. ACCOACr (EC 6.4.1.2), encoded by ecas:ECBG_00767 or ecas:ECBG_00768 or ega:AL523_14675 or ecas:ECBG_00766.
- ACP + H+ + Malonyl-CoA <-> Malonyl-acyl-carrierprotein- + CoA in the cytosol. FabD (EC 2.3.1.39, 2.3.1.85, 2.3.1.86), encoded by ecas:ECBG_00761.
- Butyryl-ACP + Malonyl-acyl-carrierprotein- <-> CO2 + 3-Oxohexanoyl-[acp] + ACP in the cytosol. 3-oxo-hexanoyl-[acyl-carrier protein] synthase (EC 2.3.1.179, 2.3.1.180, 2.3.1.41), encoded by ecas:ECBG_00763.
- D-3-Hydroxyhexanoyl-[acp] + NADP <-> 3-Oxohexanoyl-[acp] + NADPH in the cytosol. 3-Hydroxyhexanoyl-[Acyl-Carrier Protein] Reductase (EC 1.1.1.100, 2.3.1.85, 2.3.1.86), encoded by ehr:EHR_10285 or rhr:CKA34_14585 or pnl:PNK_2381 or ecas:ECBG_00762 or lsl:LSL_0148.
- Octanoyl-ACP + H2O <-> octanoate + H+ + ACP in the cytosol. Fatty-Acyl-Acp Hydrolase (N-C8:0) (EC 3.1.2.-, 3.1.2.14), encoded by ecas:ECBG_00012.
- Decanoyl-ACP + H2O <-> Decanoate + H+ + ACP in the cytosol. Fatty-Acyl-Acp Hydrolase (N-C10:0) (EC 3.1.2.-, 3.1.2.14), encoded by ecas:ECBG_00012.
- Dodecanoyl-ACP + H2O <-> ddca + H+ + ACP in the cytosol. 3.1.2.21-RXN (EC 3.1.2.14), encoded by ecas:ECBG_00012.
- Myristoyl-ACP + Malonyl-acyl-carrierprotein- <-> CO2 + 3-oxohexadecanoyl-acp + ACP in the cytosol. 3-oxoacyl-[acyl-carrier-protein] synthase (EC 2.3.1.179, 2.3.1.180, 2.3.1.41), encoded by ecas:ECBG_00763.
- R-3-hydroxypalmitoyl-acyl-carrierprotein- + NADP + 2 H+ <-> 3-oxohexadecanoyl-acp + NADPH in the cytosol. (3R)-3-Hydroxypalmitoyl-[acyl-carrier-protein]:NADP+ oxidoreductase (EC 1.1.1.100, 2.3.1.85, 2.3.1.86), encoded by ehr:EHR_10285 or rhr:CKA34_14585 or pnl:PNK_2381 or ecas:ECBG_00762 or lsl:LSL_0148.
- Octanoyl-ACP + Malonyl-acyl-carrierprotein- <-> CO2 + 3-oxodecanoyl-acp + ACP in the cytosol. 3-oxo-decanoyl-[acyl-carrier protein] synthase (EC 2.3.1.179, 2.3.1.180, 2.3.1.41), encoded by ecas:ECBG_00763.
- (R)-3-Hydroxydecanoyl-[acyl-carrier protein] + NADP <-> 3-oxodecanoyl-acp + NADPH + H+ in the cytosol. (3R)-3-Hydroxydecanoyl-[acyl-carrier-protein]:NADP+ oxidoreductase (EC 1.1.1.100, 2.3.1.85, 2.3.1.86), encoded by ehr:EHR_10285 or rhr:CKA34_14585 or pnl:PNK_2381 or ecas:ECBG_00762 or lsl:LSL_0148.
- Dodecanoyl-ACP + Malonyl-acyl-carrierprotein- <-> CO2 + 3-oxotetradecanoyl-acp + ACP in the cytosol. Beta-Ketoacyl-Acp Synthetase (EC 2.3.1.179, 2.3.1.180, 2.3.1.41), encoded by ecas:ECBG_00763.
- HMA + NADP <-> 3-oxotetradecanoyl-acp + NADPH in the cytosol. 3-Oxo-Meristoyl-[Acyl-Carrier Protein] Reductase (EC 1.1.1.100, 2.3.1.85, 2.3.1.86), encoded by ehr:EHR_10285 or rhr:CKA34_14585 or pnl:PNK_2381 or ecas:ECBG_00762 or lsl:LSL_0148.
- H+ + Hexanoyl-ACP + Malonyl-acyl-carrierprotein- <-> CO2 + 3-oxooctanoyl-acp + ACP in the cytosol. 3-oxo-octanoyl-[acyl-carrier protein] synthase (EC 2.3.1.179, 2.3.1.180, 2.3.1.41), encoded by ecas:ECBG_00763.
- (R)-3-Hydroxyoctanoyl-[acyl-carrier protein] + NADP <-> 3-oxooctanoyl-acp + NADPH + H+ in the cytosol. (3R)-3-Hydroxyoctanoyl-[acyl-carrier-protein]:NADP+ oxidoreductase (EC 1.1.1.100, 2.3.1.85, 2.3.1.86), encoded by ehr:EHR_10285 or rhr:CKA34_14585 or pnl:PNK_2381 or ecas:ECBG_00762 or lsl:LSL_0148.
- Acetyl-ACP + Malonyl-acyl-carrierprotein- <-> CO2 + Acetoacetyl-ACP + ACP in the cytosol. Acetoacetyl-[Acyl-Carrier Protein] Synthase (EC 2.3.1.179, 2.3.1.180, 2.3.1.41), encoded by ecas:ECBG_00763.
- (R)-3-Hydroxybutanoyl-[acyl-carrier protein] + NADP <-> Acetoacetyl-ACP + NADPH in the cytosol. (3R)-3-Hydroxybutanoyl-[acyl-carrier protein]:NADP+ oxidoreductase (EC 1.1.1.100, 2.3.1.85, 2.3.1.86), encoded by ehr:EHR_10285 or rhr:CKA34_14585 or pnl:PNK_2381 or ecas:ECBG_00762 or lsl:LSL_0148.
- Decanoyl-ACP + Malonyl-acyl-carrierprotein- <-> CO2 + 3-oxododecanoyl-acp + ACP in the cytosol. 3-oxo-dodecanoyl-[acyl-carrier protein] synthase (EC 2.3.1.179, 2.3.1.180, 2.3.1.41), encoded by ecas:ECBG_00763.
- D-3-Hydroxydodecanoyl-[acp] + NADP <-> 3-oxododecanoyl-acp + NADPH in the cytosol. 3-Oxo-Dodecanoyl-[Acyl-Carrier Protein] Reductase (EC 1.1.1.100, 2.3.1.85, 2.3.1.86), encoded by ehr:EHR_10285 or rhr:CKA34_14585 or pnl:PNK_2381 or ecas:ECBG_00762 or lsl:LSL_0148.
- H+ + hexadecanoyl-acp + Malonyl-acyl-carrierprotein- <-> 3-Oxostearoyl-[acp] + CO2 + ACP in the cytosol. 3-Oxoacyl-[Acyl-Carrier-Protein] Synthase Homolog (EC 2.3.1.-, 2.3.1.179, 2.3.1.41), encoded by ecas:ECBG_00763.
- Myristoyl-ACP + NAD <-> (2E)-Tetradecenoyl-[acp] + NADH + 2 H+ in the cytosol. C-acyltransferase(decarboxylating, oxoacyl- and enoyl-reducing) (EC 1.3.1.9, 2.3.1.86), encoded by ecas:ECBG_01055.
- NADP + Myristoyl-ACP <-> NADPH + 2 H+ + (2E)-Tetradecenoyl-[acp] in the cytosol. C-acyltransferase(decarboxylating, oxoacyl- and enoyl-reducing and (EC 1.3.1.10, 2.3.1.85), encoded by ecas:ECBG_01055.
- HMA <-> H2O + (2E)-Tetradecenoyl-[acp] in the cytosol. Fatty-Acid Synthase (EC 2.3.1.85, 2.3.1.86, 4.2.1.59), encoded by ecas:ECBG_00765 or ecas:ECBG_01054.
- (R)-3-Hydroxyoctanoyl-[acyl-carrier protein] <-> H2O + (2E)-Octenoyl-[acp] in the cytosol. Fatty-Acid Synthase (EC 2.3.1.85, 2.3.1.86, 4.2.1.58), encoded by ecas:ECBG_00765 or ecas:ECBG_01054.
- (2E)-Octenoyl-[acp] + NADPH + H+ <-> NADP + Octanoyl-ACP in the cytosol. Enoyl-[Acyl-Carrier-Protein] Reductase (Nadph) (N-C8:0) (EC 1.3.1.10, 1.3.1.39, 2.3.1.85), encoded by ecas:ECBG_01055.
- NAD + Octanoyl-ACP <-> NADH + H+ + (2E)-Octenoyl-[acp] in the cytosol. Trans Oct-2-Enoyl-[Acp] Reductase (EC 1.3.1.9, 2.3.1.86), encoded by ecas:ECBG_01055.
- D-3-Hydroxyhexanoyl-[acp] <-> H2O + (2E)-Hexenoyl-[acp] in the cytosol. Fatty-Acid Synthase (EC 2.3.1.85, 2.3.1.86, 4.2.1.58), encoded by ecas:ECBG_00765 or ecas:ECBG_01054.
- (2E)-Hexenoyl-[acp] + NADPH + H+ <-> Hexanoyl-ACP + NADP in the cytosol. Enoyl-[Acyl-Carrier-Protein] Reductase (Nadph) (N-C6:0) (EC 1.3.1.10, 1.3.1.39, 2.3.1.85), encoded by ecas:ECBG_01055.
- NAD + Hexanoyl-ACP <-> NADH + H+ + (2E)-Hexenoyl-[acp] in the cytosol. Trans Hex-2-Enoyl-[Acp]-Reductase (EC 1.3.1.9, 2.3.1.86), encoded by ecas:ECBG_01055.
- (R)-3-Hydroxydecanoyl-[acyl-carrier protein] <-> H2O + H+ + (2E)-Decenoyl-[acp] in the cytosol. Fatty-Acid Synthase (EC 2.3.1.85, 2.3.1.86, 4.2.1.58), encoded by ecas:ECBG_00765 or ecas:ECBG_01054.
- NAD + Decanoyl-ACP <-> (2E)-Decenoyl-[acp] + NADH + 2 H+ in the cytosol. 2enoyl-acp reductase (c10:0) (EC 1.3.1.9, 2.3.1.86), encoded by ecas:ECBG_01055.
- NADPH + 2 H+ + (2E)-Decenoyl-[acp] <-> NADP + Decanoyl-ACP in the cytosol. Enoyl-[Acyl-Carrier-Protein] Reductase (Nadph) (N-C10:0) (EC 1.3.1.10, 2.3.1.85), encoded by ecas:ECBG_01055.
- (R)-3-Hydroxybutanoyl-[acyl-carrier protein] <-> H2O + But-2-enoyl-[acyl-carrier protein] in the cytosol. Crotonoyl-[Acyl-Carrier-Protein] Hydratase (EC 4.2.1.58), encoded by ecas:ECBG_00765 or ecas:ECBG_01054.
- Butyryl-ACP + NAD <-> But-2-enoyl-[acyl-carrier protein] + NADH + 2 H+ in the cytosol. 2enoyl-acp reductase (c4:0) (EC 1.3.1.9, 2.3.1.86), encoded by ecas:ECBG_01055.
- NADPH + 2 H+ + But-2-enoyl-[acyl-carrier protein] <-> NADP + Butyryl-ACP in the cytosol. Enoyl-[Acyl-Carrier-Protein] Reductase (Nadph) (N-C4:0) (EC 1.3.1.10), encoded by ecas:ECBG_01055.
- D-3-Hydroxydodecanoyl-[acp] <-> H2O + (2E)-Dodecenoyl-[acp] in the cytosol. Fatty-Acid Synthase (EC 2.3.1.85, 2.3.1.86, 4.2.1.58), encoded by ecas:ECBG_00765 or ecas:ECBG_01054.
- NAD + Dodecanoyl-ACP <-> (2E)-Dodecenoyl-[acp] + NADH + 2 H+ in the cytosol. Trans Dodec-2-Enoyl-[Acp] Reductase (EC 1.3.1.9, 2.3.1.86), encoded by ecas:ECBG_01055.
- NADPH + 2 H+ + (2E)-Dodecenoyl-[acp] <-> NADP + Dodecanoyl-ACP in the cytosol. Enoyl-[Acyl-Carrier-Protein] Reductase (Nadph) (N-C12:0) (EC 1.3.1.10, 1.3.1.39, 2.3.1.85), encoded by ecas:ECBG_01055.
- 2 H+ + R-3-hydroxypalmitoyl-acyl-carrierprotein- <-> H2O + (2E)-Hexadecenoyl-[acp] in the cytosol. Fatty-Acid Synthase (EC 2.3.1.85, 2.3.1.86, 4.2.1.61), encoded by ecas:ECBG_00765 or ecas:ECBG_01054.
- (2E)-Hexadecenoyl-[acp] + NADPH + H+ <-> hexadecanoyl-acp + NADP in the cytosol. Hexadecanoyl-[Acyl-Carrier Protein:Malonyl-Coa (EC 1.3.1.10, 2.3.1.85), encoded by ecas:ECBG_01055.
- NAD + hexadecanoyl-acp <-> NADH + H+ + (2E)-Hexadecenoyl-[acp] in the cytosol. 2enoyl-acp reductase (c16:0) (EC 1.3.1.9, 2.3.1.86), encoded by ecas:ECBG_01055.
- ATP + CoA + Palmitate -> PPi + AMP + H+ + Palmitoyl-CoA in the cytosol. Acyl-Coenzyme A Ligase (EC 6.2.1.3), encoded by bgm:CAL15_20670.

Genes: ecas:ECBG_00767, ecas:ECBG_00768, ega:AL523_14675, ecas:ECBG_00766, ecas:ECBG_00761, ehr:EHR_10285, rhr:CKA34_14585, pnl:PNK_2381, ecas:ECBG_00762, lsl:LSL_0148, ecas:ECBG_00012, ecas:ECBG_01055, ecas:ECBG_00765, ecas:ECBG_01054, bgm:CAL15_20670, ecas:ECBG_00763